bin26.mdl (vicru93/Community-scale-metabolic-modelling-in-AD): Arginine and proline metabolism
Organism: an organism or community that the file does not name
17 reactions and 20 genes.
The model file names no subsystems; reactions are grouped by the subsystem or pathway that their identifiers have in BiGG, VMH, KEGG or MetaCyc, so a group may be only a fragment of its pathway.

reaction | equation | compartment | EC | gene rule | PMID
4-Guanidinobutanamide amidohydrolase | H2O + 4-Guanidinobutanamide → NH3 + 4-Guanidinobutanoate | cytosol | 3.5.1.4 | bin26.fa_assembly.RAST.CDS.1941 and bin26.fa_assembly.RAST.CDS.1941_mRNA | -
L-arginine carboxy-lyase (agmatine-forming) | L-Arginine + H+ → CO2 + Agmatine | cytosol | 4.1.1.19 | bin26.fa_assembly.RAST.CDS.111 and bin26.fa_assembly.RAST.CDS.111_mRNA | -
Agmatine amidinohydrolase | H2O + Agmatine → Urea + Putrescine | cytosol | 3.5.3.11 | bin26.fa_assembly.RAST.CDS.572 and bin26.fa_assembly.RAST.CDS.572_mRNA | -
carboxyspermidine:NADP+ oxidoreductase | NADPH + H+ + Putrescine + L-Aspartate4-semialdehyde ⇌ H2O + NADP + (2S)-2-amino-5-[(3-aminopropyl)amino]pentanoate | cytosol | 1.5.1.43, 1.5.1.- | bin26.fa_assembly.RAST.CDS.1703_mRNA and bin26.fa_assembly.RAST.CDS.1703 | -
carboxyspermidine carboxy-lyase (spermidine-forming) | H+ + (2S)-2-amino-5-[(3-aminopropyl)amino]pentanoate → CO2 + Spermidine | cytosol | 4.1.1.96, 4.1.1.- | bin26.fa_assembly.RAST.CDS.1327_mRNA and bin26.fa_assembly.RAST.CDS.1327 | -
4-Aminobutyraldehyde:NAD+ oxidoreductase | H2O + NADP + 4-Aminobutanal → NADPH + 2 H+ + GABA | cytosol | 1.2.1.3 | bin26.fa_assembly.RAST.CDS.1572 and bin26.fa_assembly.RAST.CDS.1572_mRNA | -
4-aminobutanal:NAD+ 1-oxidoreductase | H2O + NAD + 4-Aminobutanal → NADH + 2 H+ + GABA | cytosol | 1.2.1.19, 1.2.1.-, 1.2.1.3 | bin26.fa_assembly.RAST.CDS.1572 and bin26.fa_assembly.RAST.CDS.1572_mRNA | -
L-Ornithine:2-oxo-acid aminotransferase | 2-Oxoglutarate + Ornithine ⇌ L-Glutamate + L-Glutamate5-semialdehyde | cytosol | 2.6.1.13 | bin26.fa_assembly.RAST.CDS.1088_mRNA and bin26.fa_assembly.RAST.CDS.1088 | -
Acetyl-CoA:L-glutamate N-acetyltransferase | Acetyl-CoA + L-Glutamate → CoA + H+ + N-Acetyl-L-glutamate | cytosol | 2.3.1.1 | bin26.fa_assembly.RAST.CDS.864_mRNA and bin26.fa_assembly.RAST.CDS.864 | -
ATP:L-glutamate 5-phosphotransferase | ATP + L-Glutamate → L-Glutamyl 5-phosphate + ADP | cytosol | 2.7.2.11 | - | -
L-glutamate-5-semialdehyde:NADP+ 5-oxidoreductase (phosphorylating) | NADPH + H+ + L-Glutamyl 5-phosphate → NADP + Phosphate + L-Glutamate5-semialdehyde | cytosol | 1.2.1.41 | - | -
L-Glutamate 5-semialdehyde:NAD+ oxidoreductase | H2O + NAD + L-Glutamate5-semialdehyde → NADH + L-Glutamate + 2 H+ | cytosol | 1.5.1.12, 1.2.1.88 | (bin26.fa_assembly.RAST.CDS.290 and bin26.fa_assembly.RAST.CDS.290_mRNA) or bin26.fa_assembly.RAST.CDS.290 | -
L-glutamate 5-semialdehyde dehydratase (spontaneous) | L-Glutamate5-semialdehyde → H2O + H+ + 1-Pyrroline-5-carboxylate | cytosol | - | - | -
L-Proline:NAD+ 5-oxidoreductase | NADH + 2 H+ + 1-Pyrroline-5-carboxylate → NAD + L-Proline | cytosol | 1.5.1.2 | - | -
Carbamoyl-phosphate:L-ornithine carbamoyltransferase | Ornithine + Carbamoylphosphate → Phosphate + H+ + Citrulline | cytosol | 2.1.3.3 | bin26.fa_assembly.RAST.CDS.1192_mRNA and bin26.fa_assembly.RAST.CDS.1192 | -
rxn05129 | Phosphocreatine → Phosphate + Creatinine | cytosol | - | - | -
L-ornithine carboxy-lyase (putrescine-forming) | Ornithine + H+ → CO2 + Putrescine | cytosol | 4.1.1.17 | - | -

Genes: bin26.fa_assembly.RAST.CDS.864_mRNA, bin26.fa_assembly.RAST.CDS.864, bin26.fa_assembly.RAST.CDS.1941, bin26.fa_assembly.RAST.CDS.1941_mRNA, bin26.fa_assembly.RAST.CDS.111, bin26.fa_assembly.RAST.CDS.111_mRNA, bin26.fa_assembly.RAST.CDS.572, bin26.fa_assembly.RAST.CDS.572_mRNA, bin26.fa_assembly.RAST.CDS.1572, bin26.fa_assembly.RAST.CDS.1572_mRNA, bin26.fa_assembly.RAST.CDS.1088_mRNA, bin26.fa_assembly.RAST.CDS.1088, bin26.fa_assembly.RAST.CDS.290, bin26.fa_assembly.RAST.CDS.290_mRNA, bin26.fa_assembly.RAST.CDS.1192_mRNA, bin26.fa_assembly.RAST.CDS.1192, bin26.fa_assembly.RAST.CDS.1327_mRNA, bin26.fa_assembly.RAST.CDS.1327, bin26.fa_assembly.RAST.CDS.1703_mRNA, bin26.fa_assembly.RAST.CDS.1703